AGORA2 Escherichia sp TW09308: Drug metabolism
Organism: Escherichia sp TW09308
182 reactions and 4 genes.

reaction | equation | compartment | EC | gene rule | PMID
1HIBUP_S_GLCAASE: 1-hydroxy S-ibuprofen beta-glucuronidase | 1-hydroxy S-ibuprofen-glucuronide + H2O → 1-hydroxy S-ibuprofen + D-glucuronate + H+ | cytosol | - | 754331.3.365_56.peg | -
1HMDGLUC_GLCAASE: 1-OH-midazolam-glucuronide beta-glucuronidase | 1-OH-midazolam-glucuronide + H2O → 1-OH-midazolam + D-glucuronate | cytosol | - | 754331.3.365_56.peg | -
2HATVACIDGLUC_GLCAASE: 2-hydroxy-atorvastatin-acyl-glucuronide beta-glucuronidase | 2-hydroxy-atorvastatin-acyl-glucuronide + H2O → 2-hydroxy-atorvastatin-acid / ortho-hydroxy-atorvastatin acid + D-glucuronate + H+ | cytosol | - | 754331.3.365_56.peg | -
2HATVLACGLUC_GLCAASE: 2-hydroxy-atorvastatin-lactone-glucuronide beta-glucuronidase | 2-hydroxy-atorvastatin-lactone-glucuronide + H2O → 2-hydroxy-atorvastatin-lactone / ortho-hydroxy-atorvastatin lactone + D-glucuronate | cytosol | - | 754331.3.365_56.peg | -
2HIBUP_S_GLCAASE: 2-hydroxy-S-ibuprofen beta-glucuronidase | 2-hydroxy S-ibuprofen-glucuronide + H2O → 2-hydroxy-S-ibuprofen + D-glucuronate + H+ | cytosol | - | 754331.3.365_56.peg | -
2OH_CBZ_GLC_GLCAASE: 2-Hydroxy Carbamazepine Glucuronide beta-glucuronidase | 2-Hydroxy Carbamazepine Glucuronide + H2O → 2-Hydroxycarbamazepine + D-glucuronate | cytosol | - | 754331.3.365_56.peg | -
2OH_MTZ_GLC_GLCAASE: 2-Hydroxymetronidazole Glucuronide beta-glucuronidase | 2-Hydroxymetronidazole Glucuronide + H2O → 2-Hydroxymetronidazole + D-glucuronate | cytosol | - | 754331.3.365_56.peg | -
3HIBUP_S_GLCAASE: 3-hydroxy S-ibuprofen beta-glucuronidase | 3-hydroxy S-ibuprofen-glucuronide + H2O → 3-hydroxy S-ibuprofen + D-glucuronate + H+ | cytosol | - | 754331.3.365_56.peg | -
3OH_CBZ_GLC_GLCAASE: 3-Hydroxy Carbamazepine Glucuronide beta-glucuronidase | 3-Hydroxy Carbamazepine Glucuronide + H2O → 3-Hydroxycarbamazepine + D-glucuronate | cytosol | - | 754331.3.365_56.peg | -
3OH_DLOR_GLC_GLCAASE: 3-Hydroxydesloratadine Glucuronide beta-glucuronidase | 3-Hydroxydesloratadine Glucuronide + H2O → 3-Hydroxydesloratadine + D-glucuronate | cytosol | - | 754331.3.365_56.peg | -
3OH_MDEA_GLC_GLCAASE: 3-Hydroxy N-Desethylamiodarone Glucuronide (3-Hydroxy_MDEA_Glc) (M15) beta-glucuronidase | 3-Hydroxy N-Desethylamiodarone Glucuronide (3-Hydroxy_MDEA_Glc) (M15) + H2O → 3-Hydroxy N-Desethylamiodarone (3-Hydroxy_MDEA) (M8) + D-glucuronate | cytosol | - | 754331.3.365_56.peg | -
3OH_MXN_GLC_GLCAASE: 3-Hydroxymorphinan O-Glucuronide beta-glucuronidase | 3-Hydroxymorphinan O-Glucuronide + H2O → 3-Hydroxymorphinan + D-glucuronate | cytosol | - | 754331.3.365_56.peg | -
4DH_TPNO_1GLC_GLCAASE: 4-Dehydroxytempol 1-O-Glucuronide beta-glucuronidase | 4-Dehydroxytempol 1-O-Glucuronide + H2O → 4-Dehydroxytempol + D-glucuronate + H+ | cytosol | - | 754331.3.365_56.peg | -
4HMDGLUC_GLCAASE: 4-OH-midazolam-glucuronide beta-glucuronidase | 4-OH-midazolam-glucuronide + H2O → 4-OH-midazolam + D-glucuronate | cytosol | - | 754331.3.365_56.peg | -
4OH_DCF_GLC_GLCAASE: 4-Hydroxydiclofenac Glucuronide beta-glucuronidase | 4-Hydroxydiclofenac Glucuronide + H2O → 4-Hydroxydiclofenac + D-glucuronate + H+ | cytosol | - | 754331.3.365_56.peg | -
4OH_KP_GLC_GLCAASE: 4-Hydroxybenzyl Ketoprofen Glucuronide beta-glucuronidase | 4-Hydroxybenzyl Ketoprofen Glucuronide + H2O → 4-Hydroxybenzyl Ketoprofen + D-glucuronate + H+ | cytosol | - | 754331.3.365_56.peg | -
4OH_LEVOLE_GLC_GLCAASE: 4-Hydroxy Levamisole Glucuronide beta-glucuronidase | 4-Hydroxy Levamisole Glucuronide + H2O → 4-Hydroxy Levamisole (M1) + D-glucuronate | cytosol | - | 754331.3.365_56.peg | -
4OH_METH_GLC_GLCAASE: 4-Hydroxymethamphetamine Glucuronide beta-glucuronidase | 4-Hydroxymethamphetamine Glucuronide + H2O → 4-Hydroxymethamphetamine + D-glucuronate + H+ | cytosol | - | 754331.3.365_56.peg | -
4OH_PROPL_GLC_GLCAASE: 4-Hydroxypropranolol Glucuronide beta-glucuronidase | 4-Hydroxypropranolol Glucuronide + H2O → 4-Hydroxypropanolol + D-glucuronate | cytosol | - | 754331.3.365_56.peg | -
4OH_TRZ_GLC_GLCAASE: 4-Hydroxy Triazolam Glucuronide beta-glucuronidase | 4-Hydroxy Triazolam Glucuronide + H2O → 4-Hydroxytriazolam + D-glucuronate | cytosol | - | 754331.3.365_56.peg | -
4OH_VCZ_GLC_GLCAASE: 4-Hydroxyvoriconazole Glucuronide beta-glucuronidase | 4-Hydroxyvoriconazole Glucuronide + H2O → 4-Hydroxyvoriconazole + D-glucuronate + H+ | cytosol | - | 754331.3.365_56.peg | -
56DFURADH: Dihydrouracil Dehydrogenase (NADP) (5,6-dihydro-fluorouracil) | 5,6-Dihydro-5-fluorouracil + NADP+ ⇌ 5-Fluorouracil + H+ + NADPH | cytosol | - | 754331.3.3438_36.peg | -
5OHFVSGLU_GLCAASE: 5-hydroxy-fluvastatin-glucuronide beta-glucuronidase | 5-hydroxy-fluvastatin-glucuronide + H2O → 5-hydroxy-fluvastatin + D-glucuronate | cytosol | - | 754331.3.365_56.peg | -
5OH_SULFP_GLC_GLCAASE: 5-Hydroxy-Sulfapyridine-O-Glucuronide beta-glucuronidase | 5-Hydroxy-Sulfapyridine-O-Glucuronide + H2O → 5-Hydroxy-Sulfapyridine + D-glucuronate + H+ | cytosol | - | 754331.3.365_56.peg | -
6BHGLZGLC_GLCAASE: 6-beta-OH-gliclazide-glucuronide beta-glucuronidase | 6-beta-OH-gliclazide-glucuronide + H2O → 6-beta-OH-gliclazide + D-glucuronate | cytosol | - | 754331.3.365_56.peg | -
6OHFVSGLU_GLCAASE: 6-hydroxy-fluvastatin-glucuronide beta-glucuronidase | 6-hydroxy-fluvastatin-glucuronide + H2O → 6-hydroxy-fluvastatin + D-glucuronate | cytosol | - | 754331.3.365_56.peg | -
7BHGLZ_GLCAASE: 7-beta-OH-gliclazide beta-glucuronidase | 7-beta-OH-gliclazide-glucuronide + H2O → 7-beta-OH-gliclazide + D-glucuronate | cytosol | - | 754331.3.365_56.peg | -
7OH_EFV_GLC_GLCAASE: 7-hydroxy-Efavirenz Glucuronide beta-glucuronidase | 7-hydroxy-Efavirenz Glucuronide + H2O → 7-hydroxy-Efavirenz + D-glucuronate + H+ | cytosol | - | 754331.3.365_56.peg | -
814DIOH_EFV_GLC_GLCAASE: 8 14-Dihydroxyefavirenz Glucuronide beta-glucuronidase | 8,14-Dihydroxyefavirenz Glucuronide + H2O → 8,14-Dihydroxyefavirenz + D-glucuronate + H+ | cytosol | - | 754331.3.365_56.peg | -
8OH_EFV_GLC_GLCAASE: 8-hydroxy-Efavirenz Glucuronide beta-glucuronidase | 8-hydroxy-Efavirenz Glucuronide + H2O → 8-hydroxy-Efavirenz + D-glucuronate + H+ | cytosol | - | 754331.3.365_56.peg | -
AC5ASAc: 5-aminosalicylic acid acetylation | 5-Aminosalicylic Acid (Mesalamine) + Acetyl-CoA → N-Acetyl-5-Aminosalicylic Acid + CoA | cytosol | - | 754331.3.747_48.peg | -
ACMPGLU_GLCAASE: Acetaminophen glucuronide beta-glucuronidase | Acetaminophen glucuronide + H2O → acetaminophen/ paracetamol + D-glucuronate | cytosol | - | 754331.3.365_56.peg | -
ACMP_GLC_GLCAASE: Acetaminophen Glucuronide beta-glucuronidase | Acetaminophen Glucuronide + H2O → acetaminophen/ paracetamol + D-glucuronate | cytosol | - | 754331.3.365_56.peg | -
AC_AMN_B_GLY_GLC_GLCAASE: Acetyl 4-Aminobenzoylglycine Glucuronide beta-glucuronidase | Acetyl 4-Aminobenzoylglycine Glucuronide + H2O → Acetyl 4-Aminobenzoylglycine + D-glucuronate | cytosol | - | 754331.3.365_56.peg | -
ALKP_R788epp: Glycerone Phosphate Phosphohydrolase (Fostamatinib), periplasmatic | O2 [periplasm] + R788 (Fostamatinib) [periplasm] → CO2 [periplasm] + H+ [cytosol] + phosphate [cytosol] + R406 [periplasm] | several | - | - | -
ALPZ_4OH_GLC_GLCAASE: 4-Hydroxyalprazolam Glucuronide beta-glucuronidase | 4-Hydroxyalprazolam Glucuronide + H2O → 4-Hydroxyalprazolam + D-glucuronate | cytosol | - | 754331.3.365_56.peg | -
ALPZ_AOH_GLC_GLCAASE: Alpha-Hydroxyalprazolam Glucuronide beta-glucuronidase | Alpha-Hydroxyalprazolam Glucuronide + H2O → Alpha-Hydroxyalprazolam + D-glucuronate | cytosol | - | 754331.3.365_56.peg | -
AM14_GLC_GLCAASE: Desmethylalfentanil Glucuronide (AM14 Glucuronide) beta-glucuronidase | Desmethylalfentanil Glucuronide (AM14 Glucuronide) + H2O → Desmethylalfentanil (AM14) + D-glucuronate + H+ | cytosol | - | 754331.3.365_56.peg | -
AM1CGLC_GLCAASE: AM1c-glucuronide (cyclosporine) beta-glucuronidase | AM1c-glucuronide (cyclosporine) + H2O → AM1c (cyclosporine) + D-glucuronate | cytosol | - | 754331.3.365_56.peg | -
AM5_GLC_GLCAASE: N-(4-Hydroxyphenyl)Propanamide Glucuronide (AM5 Glucuronide) beta-glucuronidase | N-(4-Hydroxyphenyl)Propanamide Glucuronide (AM5 Glucuronide) + H2O → N-(4-Hydroxyphenyl)Propanamide (AM5) + D-glucuronate + H+ | cytosol | - | 754331.3.365_56.peg | -
AM6_GLC_GLCAASE: Desmethylnoralfentanil Glucuronide (AM6 Glucuronide) beta-glucuronidase | Desmethylnoralfentanil Glucuronide (AM6 Glucuronide) + H2O → Desmethylnoralfentanil (AM6) + D-glucuronate + H+ | cytosol | - | 754331.3.365_56.peg | -
AMIO_C_GLC_GLCAASE: Carboxylamiodarone Glucuronide (M19) beta-glucuronidase | Carboxylamiodarone Glucuronide (M19) + H2O → Carboxylamiodarone (M12) + D-glucuronate + H+ | cytosol | - | 754331.3.365_56.peg | -
AMIO_GLC_GLCAASE: Amiodarone Glucuronide (M16) beta-glucuronidase | Amiodarone Glucuronide (M16) + H2O → Amiodarone + D-glucuronate + H+ | cytosol | - | 754331.3.365_56.peg | -
AMNTD_M6_GLC_GLCAASE: Amantadine M6 Glucuronide beta-glucuronidase | Amantadine M6 Glucuronide + H2O → Oxidation Product Of M3 M6 + D-glucuronate | cytosol | - | 754331.3.365_56.peg | -
AMN_B_GLY_GLC_GLCAASE: 4-Aminobenzoylglycine Glucuronide beta-glucuronidase | 4-Aminobenzoylglycine Glucuronide + H2O → 4-Aminobenzoylglycine + D-glucuronate | cytosol | - | 754331.3.365_56.peg | -
ATVACYLGLUC_GLCAASE: atorvastatin-acyl-glucuronide / G2 beta-glucuronidase | atorvastatin-acyl-glucuronide / G2 → atorvastatin-lactone + D-glucuronate | cytosol | - | 754331.3.365_56.peg | -
ATVETHGLUC_GLCAASE: atorvastatin-ether-glucuronide -G1 beta-glucuronidase | atorvastatin-ether-glucuronide -G1 + 2 H2O → atorvastatin-acid + 2 D-glucuronate | cytosol | - | 754331.3.365_56.peg | -
ATVLACGLUC_GLCAASE: atorvastatin-lactone-ether-glucuronide / G3 beta-glucuronidase | atorvastatin-lactone-ether-glucuronide / G3 + H2O → atorvastatin-lactone + D-glucuronate | cytosol | - | 754331.3.365_56.peg | -
BHPM_GLC_GLCAASE: Bis-(P-Hydroxy-Phenyl)-Pyridyl-2-Methane Glucuronide beta-glucuronidase | Bis-(P-Hydroxy-Phenyl)-Pyridyl-2-Methane Glucuronide + H2O → (Bis-(P-Hydroxyphenyl)-Pyridyl-2-Methane + D-glucuronate + H+ | cytosol | - | 754331.3.365_56.peg | -
BILR_M10_GLCAASE: BILR M10 beta-glucuronidase | BILR M10 + H2O → BILR 355 + D-glucuronate + H+ | cytosol | - | 754331.3.365_56.peg | -
BILR_M12_GLCAASE: BILR M12 beta-glucuronidase | BILR M12 + H2O → BILR M7 + D-glucuronate + H+ | cytosol | - | 754331.3.365_56.peg | -
BILR_M15_GLCAASE: BILR M15 beta-glucuronidase | BILR M15 + H2O → BILR M14 + D-glucuronate + H+ | cytosol | - | 754331.3.365_56.peg | -
BILR_M16_GLCAASE: BILR M16 beta-glucuronidase | BILR M16 + H2O → BILR 355 + D-glucuronate + H+ | cytosol | - | 754331.3.365_56.peg | -
BSN_GLC_GLCAASE: Bosentan Glucuronide beta-glucuronidase | Bosentan Glucuronide + H2O → Bosentan + D-glucuronate + H+ | cytosol | - | 754331.3.365_56.peg | -
BZ_GLC_GLCAASE: Benzoic Acid Glucuronide beta-glucuronidase | Benzoic Acid Glucuronide + H2O → benzoate + D-glucuronate + H+ | cytosol | - | 754331.3.365_56.peg | -
CAP_NRepp: Chloramphenicol Microbiota nitroreduction, periplasmatic | Chloramphenicol [periplasm] + H+ [cytosol] + NADPH [cytosol] ⇌ H2O [cytosol] + NADP+ [cytosol] + Nitrosochloramphenicol [periplasm] | several | - | - | -
CARIBUP_S_GLCAASE: S-carboxy ibuprofen beta-glucuronidase | S-carboxy ibuprofen glucuronide + H2O → S-carboxy ibuprofen + D-glucuronate + H+ | cytosol | - | 754331.3.365_56.peg | -
CBZ_GLC_GLCAASE: Carbamazepine Glucuronide beta-glucuronidase | Carbamazepine Glucuronide + H2O → Carbamazepine + D-glucuronate | cytosol | - | 754331.3.365_56.peg | -
CD6168_GLC_GLCAASE: CD6168 Glucuronide beta-glucuronidase | CD6168 Glucuronide + H2O → CD6168 + D-glucuronate + 2 H+ | cytosol | - | 754331.3.365_56.peg | -
CHLPHNCL_GLC_GLCAASE: Chloramphenicol 3-Glucuronide beta-glucuronidase | Chloramphenicol 3-Glucuronide + H2O → Chloramphenicol + D-glucuronate | cytosol | - | 754331.3.365_56.peg | -
CLCXB_C_GLC_GLCAASE: Carboxycelecoxib Glucuronide beta-glucuronidase | Carboxycelecoxib Glucuronide + H2O → Carboxycelecoxib + D-glucuronate + H+ | cytosol | - | 754331.3.365_56.peg | -
CLCXB_GLC_GLCAASE: Celecoxib Glucuronide beta-glucuronidase | Celecoxib Glucuronide + H2O → Celecoxib + D-glucuronate | cytosol | - | 754331.3.365_56.peg | -
CLOBI_GLC_GLCAASE: Clopidogrel Acyl-Beta-D-Glucuronide beta-glucuronidase | Clopidogrel Acyl-Beta-D-Glucuronide + H2O → Clopidogrel Carboxylic Acid + D-glucuronate | cytosol | - | 754331.3.365_56.peg | -
CVM1GLUC_GLCAASE: cerivastatin-M1-glucuronide beta-glucuronidase | cerivastatin-M1-glucuronide + H2O → cerivastatin-M1 + D-glucuronate | cytosol | - | 754331.3.365_56.peg | -
CVM23GLUC_GLCAASE: cerivastatin-M23-glucuronide beta-glucuronidase | cerivastatin-M23-glucuronide + H2O → cerivastatin-M23 + D-glucuronate | cytosol | - | 754331.3.365_56.peg | -
CZP_NRepp: Clonazepam Microbiota nitroreduction, periplasmatic | Clonazepam [periplasm] + 3 H+ [cytosol] + 3 NADPH [cytosol] ⇌ 7-Aminoclonazepam [periplasm] + 2 H2O [cytosol] + 3 NADP+ [cytosol] | several | - | - | -
DAA_GLC_GLCAASE: Deaminated Amiodarone Glucuronide (M14) beta-glucuronidase | Deaminated Amiodarone Glucuronide (M14) + H2O → Deaminated Amiodarone (M5) + D-glucuronate | cytosol | - | 754331.3.365_56.peg | -
DCF_GLC_GLCAASE: Diclofenac Acyl Glucuronide beta-glucuronidase | Diclofenac Acyl Glucuronide + H2O → Diclofenac + D-glucuronate + H+ | cytosol | - | 754331.3.365_56.peg | -
DDEA_GLC_GLCAASE: Di-N-Desethylamiodarone Glucuronide Conjugate (DDEA_Glc) beta-glucuronidase | Di-N-Desethylamiodarone Glucuronide Conjugate (DDEA_Glc) + H2O → Di-N-Desethylamiodarone (DDEA) + D-glucuronate | cytosol | - | 754331.3.365_56.peg | -
DES_ASTZL_GLC_GLCAASE: Desmethylastemozole Glucuronide beta-glucuronidase | Desmethylastemozole Glucuronide + H2O → Desmethylastemizole + D-glucuronate | cytosol | - | 754331.3.365_56.peg | -
DIGOXIN_GLC_GLCAASE: Digoxin 16-Glucuronide beta-glucuronidase | Digoxin 16-Glucuronide + H2O → Digoxin + D-glucuronate + H+ | cytosol | - | 754331.3.365_56.peg | -
DLB_GLC_GLCAASE: Deleobuvir Glucuronide beta-glucuronidase | Deleobuvir Glucuronide + H2O → Deleobuvir + D-glucuronate + 2 H+ | cytosol | - | 754331.3.365_56.peg | -
DNPZ_M11_GLCAASE: Donepezil Metabolite M11 beta-glucuronidase | Donepezil Metabolite M11 + H2O → 6-O-Desmethyldonepezil + D-glucuronate | cytosol | - | 754331.3.365_56.peg | -
DNPZ_M12_GLCAASE: Donepezil Metabolite M12 beta-glucuronidase | Donepezil Metabolite M12 + H2O → 5-O-Desmethyl Donepezil + D-glucuronate | cytosol | - | 754331.3.365_56.peg | -
DNPZ_M13_GLCAASE: Donepezil Metabolite M13 beta-glucuronidase | Donepezil Metabolite M13 + H2O → Donepezil Metabolite M9 + D-glucuronate | cytosol | - | 754331.3.365_56.peg | -
DNPZ_M14_GLCAASE: Donepezil Metabolite M14 beta-glucuronidase | Donepezil Metabolite M14 + H2O → Donepezil Metabolite M9 + D-glucuronate | cytosol | - | 754331.3.365_56.peg | -
DOH_ETR_GLC_GLCAASE: Etravarine Dihydroxylated Glucuronide beta-glucuronidase | Etravarine Dihydroxylated Glucuronide + H2O → Etravarine Dihydroxylated (M4, M5, M6) + D-glucuronate + H+ | cytosol | - | 754331.3.365_56.peg | -
DOH_VCZ_GLC_GLCAASE: Dihydroxyvoriconazole Glucuronide beta-glucuronidase | Dihydroxyvoriconazole Glucuronide + H2O → Dihydroxyvoriconazole + D-glucuronate + H+ | cytosol | - | 754331.3.365_56.peg | -
DXO_GLC_GLCAASE: Dextrorphan O-Glucuronide beta-glucuronidase | Dextrorphan O-Glucuronide + H2O → Dextrorphan + D-glucuronate + H+ | cytosol | - | 754331.3.365_56.peg | -
EFV_GLC_GLCAASE: Efavirenz Glucuronide beta-glucuronidase | Efavirenz Glucuronide + H2O → Efavirenz + D-glucuronate + H+ | cytosol | - | 754331.3.365_56.peg | -
ELTR_GLC_GLCAASE: Eltrombopag Glucuronide (M2) beta-glucuronidase | Eltrombopag Glucuronide (M2) + H2O → Eltrombopag + D-glucuronate + H+ | cytosol | - | 754331.3.365_56.peg | -
ELTR_M4_GLCAASE: Eltrombopag M4 (Glucuronide Conjugate) beta-glucuronidase | Eltrombopag M4 (Glucuronide Conjugate) + H2O → D-glucuronate + H+ + Sb_Y (Intermediate Of M4) | cytosol | - | 754331.3.365_56.peg | -
ESTRADIOLGLC_GLCAASE: Estradiol-17-glucuronide beta-glucuronidase | 17beta-estradiol 3-glucosiduronic acid + H2O → Estradiol c + D-glucuronate + H+ | cytosol | - | 754331.3.365_56.peg | -
ESTRIOLGLC_GLCAASE: Estriol-16-glucuronide beta-glucuronidase | 16-Glucuronide-estriol + H2O → Estriol c + D-glucuronate + H+ | cytosol | - | 754331.3.365_56.peg | -
ESTRONEGLC_GLCAASE: Estrone-3-glucuronide beta-glucuronidase | estrone 3-glucosiduronic acid + H2O → Estrone cytosol + D-glucuronate + H+ | cytosol | - | 754331.3.365_56.peg | -
EZTMB_GLC_GLCAASE: Ezetimibe Glucuronide beta-glucuronidase | Ezetimibe Glucuronide + H2O → Ezetimibe + D-glucuronate | cytosol | - | 754331.3.365_56.peg | -
FCSND: Cytosine Deaminase (5-Fluorocytosine) | 5-Fluorocytosine + H2O + H+ → 5-Fluorouracil + Ammonium | cytosol | - | 754331.3.3559.peg | -
FCSNDepp: Cytosine Deaminase (5-Fluorocytosine), periplasmatic | 5-Fluorocytosine + H2O + H+ → 5-Fluorouracil + Ammonium | periplasm | - | - | -
FVSGLUC_GLCAASE: fluvstatin-glucuronide beta-glucuronidase | fluvstatin-glucuronide + H2O → fluvastatin + D-glucuronate | cytosol | - | 754331.3.365_56.peg | -
FVSTETGLU_GLCAASE: des-isopropyl-dihydro-fluvastatin-tetranor-glucuronide beta-glucuronidase | des-isopropyl-dihydro-fluvastatin-tetranor-glucuronide + H2O → des-isopropyl-dihydro-fluvastatin-tetranor + D-glucuronate | cytosol | - | 754331.3.365_56.peg | -
GLTMN_GLC_GLCAASE: Galantamine Glucuronide beta-glucuronidase | Galantamine Glucuronide + H2O → D-glucuronate + Galantamine | cytosol | - | 754331.3.365_56.peg | -
GMFL_GLC_GLCAASE: Gemfibrozil 1-O-Beta-Glucuronide beta-glucuronidase | Gemfibrozil 1-O-Beta-Glucuronide + H2O → D-glucuronate + Gemfibrozil + H+ | cytosol | - | 754331.3.365_56.peg | -
GMFL_MIII_GLC_GLCAASE: M3 Glucuronide beta-glucuronidase | M3 Glucuronide + H2O → D-glucuronate + Gemfibrozil M3 (Benzoic Acid Metabolite) + H+ | cytosol | - | 754331.3.365_56.peg | -
GMFL_MII_GLC_GLCAASE: M2 Glucuronide beta-glucuronidase | M2 Glucuronide + H2O → D-glucuronate + Gemfibrozil M2 (Benzyl Alcohol Metabolite) + H+ | cytosol | - | 754331.3.365_56.peg | -
GMFL_MI_GLC_GLCAASE: M1 Glucuronide beta-glucuronidase | M1 Glucuronide + H2O → D-glucuronate + Gemfibrozil M1 (4-Ring Hydroxylated Metabolite) + H+ | cytosol | - | 754331.3.365_56.peg | -
GTACMP_GLCAASE: glucuronide-thiomethyl-acetaminophen conjugate beta-glucuronidase | glucuronide-thiomethyl-acetaminophen conjugate + H2O → D-glucuronate + thiomethyl-conjugate-acetaminophen | cytosol | - | 754331.3.365_56.peg | -
HKtpp: H+/K+ Gastric/Non-Gastric P-ATPase And ABC ATPase, periplasmatic | ATP [cytosol] + H2O [cytosol] + potassium [periplasm] → ADP [cytosol] + H+ [periplasm] + potassium [cytosol] + phosphate [cytosol] | several | 3.6.3.10, 3.6.3.12 | - | -
HST_37_DIGLC_GLCAASE: Hesperetin 3 7-Diglucuronide beta-glucuronidase | H2O + Hesperetin 3,7-Diglucuronide → D-glucuronate + Hesperetin 7-O-Glucuronide (Aglycone Of Hesperidin) | cytosol | - | 754331.3.365_56.peg | -
HST_7_GLC_GLCAASE: Hesperetin 7-O-Glucuronide (Aglycone Of Hesperidin) beta-glucuronidase | H2O + Hesperetin 7-O-Glucuronide (Aglycone Of Hesperidin) → D-glucuronate + Hesperetin | cytosol | - | 754331.3.365_56.peg | -
HST_37_DIGLC_GLCAASE2: Hesperetin 3 7-Diglucuronide beta-glucuronidase | H2O + Hesperetin 3,7-Diglucuronide → D-glucuronate + Hesperetin 3-O-Glucuronide (Aglycone Of Hesperidin) | cytosol | - | 754331.3.365_56.peg | -
HST_3_GLC_GLCAASE: Hesperetin 3-O-Glucuronide (Aglycone Of Hesperidin) beta-glucuronidase | H2O + Hesperetin 3-O-Glucuronide (Aglycone Of Hesperidin) → D-glucuronate + Hesperetin | cytosol | - | 754331.3.365_56.peg | -
HST_3GLC_7S_GLCAASE: Hesperetin 3-O-Glucuronide 7-Sulfate beta-glucuronidase | H2O + Hesperetin 3-O-Glucuronide 7-Sulfate → D-glucuronate + H+ + Hesperetin 7-O-Sulfate | cytosol | - | 754331.3.365_56.peg | -
HST_7GLC_3S_GLCAASE: Hesperetin 7-O-Glucuronide 3-Sulfate beta-glucuronidase | H2O + Hesperetin 7-O-Glucuronide 3-Sulfate → D-glucuronate + H+ + Hesperetin 3-O-Sulfate | cytosol | - | 754331.3.365_56.peg | -
IBUPGLUC_GLCAASE: ibuprofen acyl glucuronide beta-glucuronidase | H2O + ibuprofen acyl glucuronide → D-glucuronate + H+ + ibuprofen-S | cytosol | - | 754331.3.365_56.peg | -
IMN_GLC_GLCAASE: Indomethacin Glucuronide beta-glucuronidase | H2O + Indomethacin Glucuronide → D-glucuronate + H+ + Indomethacin | cytosol | - | 754331.3.365_56.peg | -
INV_M1_GLCAASE: Indanyl Glucuronide M1 beta-glucuronidase | H2O + Indanyl Glucuronide M1 → D-glucuronate + H+ + Indinavir | cytosol | - | 754331.3.365_56.peg | -
ISNZDAc: 5-aminosalicylic acid acetylation | Acetyl-CoA + Isoniazid ⇌ N-Acetylisoniazid + CoA | cytosol | - | 754331.3.747_48.peg | -
ISOSORBIDE_5MN_GLC_GLCAASE: Isosorbide 5-Mononitrate 2-Beta-D-Glucuronide beta-glucuronidase | H2O + Isosorbide 5-Mononitrate 2-Beta-D-Glucuronide → D-glucuronate + Isosorbide 5-Mononitrate | cytosol | - | 754331.3.365_56.peg | -
KPROFEN_GLC_GLCAASE: Ketoprofen Glucuronide beta-glucuronidase | H2O + Ketoprofen Glucuronide → D-glucuronate + H+ + Ketoprofen (2-(3-Benzoylphenyl)Propionic Acid) | cytosol | - | 754331.3.365_56.peg | -
LSTN1GLUC_GLCAASE: Losartan-N1-glucuronide beta-glucuronidase | H2O + Losartan-N1-glucuronide → D-glucuronate + H+ + Losartan | cytosol | - | 754331.3.365_56.peg | -
LSTNM4_GLCAASE: Losartan-M4 (glucuronide derivative) beta-glucuronidase | H2O + Losartan-M4 (glucuronide derivative) → D-glucuronate + H+ + Losartan-E3174/ losartan-M6 | cytosol | - | 754331.3.365_56.peg | -
LSTNM7_GLCAASE: Losartan-N2-glucuronide / Losartan-M7 beta-glucuronidase | H2O + Losartan-N2-glucuronide / Losartan-M7 → D-glucuronate + H+ + Losartan | cytosol | - | 754331.3.365_56.peg | -
MDZGLC_GLCAASE: Midazolam-glucuronide beta-glucuronidase | H2O + Midazolam-Glucuronide → D-glucuronate + H+ + Midazolam | cytosol | - | 754331.3.365_56.peg | -
MDZ_GLC_GLCAASE: Midazolam Glucuronide beta-glucuronidase | H2O + Midazolam Glucuronide → D-glucuronate + Midazolam | cytosol | - | 754331.3.365_56.peg | -
MISO_GLC_GLCAASE: Misonidazole Glucuronide beta-glucuronidase | H2O + Misonidazole Glucuronide → D-glucuronate + Misonidazole | cytosol | - | 754331.3.365_56.peg | -
MRPHN_3GLC_GLCAASE: Morphine 3-Glucuronide beta-glucuronidase | H2O + Morphine 3-Glucuronide → D-glucuronate + H+ + Morphine | cytosol | - | 754331.3.365_56.peg | -
MRPHN_6GLC_GLCAASE: Morphine 6-Glucuronide beta-glucuronidase | H2O + Morphine 6-Glucuronide → D-glucuronate + H+ + Morphine | cytosol | - | 754331.3.365_56.peg | -
MTZ_GLC_GLCAASE: Metronidazole Beta-D-Glucuronide beta-glucuronidase | H2O + Metronidazole Beta-D-Glucuronide → D-glucuronate + Metronidazole | cytosol | - | 754331.3.365_56.peg | -
NSLDP_M5_GLC_GLCAASE: Nisoldipine (M5) Glucuronide beta-glucuronidase | H2O + Nisoldipine (M5) Glucuronide → D-glucuronate + H+ + Nisoldipine (M5) | cytosol | - | 754331.3.365_56.peg | -
NVERP_GLC_GLCAASE: Norverapamil Glucuronide beta-glucuronidase | H2O + H+ + Norverapamil Glucuronide → D-glucuronate + Norverapamil | cytosol | - | 754331.3.365_56.peg | -
NVERPtepp: beta-glucuronidase reaction product export Norverapamil, periplasmatic | Norverapamil [cytosol] → Norverapamil [periplasm] | several | - | - | -
NZP_NRepp: Nitrazepam Microbiota nitroreduction, periplasmatic | 3 H+ [periplasm] + 3 NADPH [cytosol] + Nitrazepam, Benzalin, Neozepam [periplasm] ⇌ 7-Amino Nitrozepam [periplasm] + 2 H2O [periplasm] + 3 NADP+ [cytosol] | several | - | - | -
N_OH_PHTN_GLC_GLCAASE: N-Hydroxylated Phenacetin Glucuronide beta-glucuronidase | N-Hydroxylated Phenacetin Glucuronide + H2O → N-Hydroxylated Phenacetin + D-glucuronate | cytosol | - | 754331.3.365_56.peg | -
ODSM_EGLTMN_GLC_GLCAASE: O-Desmethylepigalantamine Glucuronide beta-glucuronidase | H2O + O-Desmethylepigalantamine Glucuronide → D-glucuronate + O-Desmethylepigalantamine | cytosol | - | 754331.3.365_56.peg | -
ODSM_GLTMN_GLC_GLCAASE: O-Desmethylgalantamine Glucuronide beta-glucuronidase | H2O + O-Desmethylgalantamine Glucuronide → D-glucuronate + O-Desmethylgalantamine | cytosol | - | 754331.3.365_56.peg | -
OH_ETR_GLC_GLCAASE: Etravarine Monohydroxylated Glucuronide (M7) beta-glucuronidase | H2O + Etravarine Monohydroxylated Glucuronide (M7) → D-glucuronate + H+ + Etravarine Monohydroxylated (M1, M2, M3) | cytosol | - | 754331.3.365_56.peg | -
OH_PBL_GLC_GLCAASE: Phenobarbital O-Glucuronide beta-glucuronidase | H2O + Phenobarbital O-Glucuronide → D-glucuronate + P-Hydroxyphenobarbital | cytosol | - | 754331.3.365_56.peg | -
PHPPA_GLC_GLCAASE: 3-(3-Hydroxyphenyl)Propionate Glucuronide beta-glucuronidase | H2O + 3-(3-Hydroxyphenyl)Propionate Glucuronide → D-glucuronate + p-hydroxyphenylpropionic acid | cytosol | - | 754331.3.365_56.peg | -
PHTN_GLC_GLCAASE: Phenacetin Glucuronide beta-glucuronidase | H2O + Phenacetin Glucuronide → N-Hydroxylated Phenacetin + D-glucuronate | cytosol | - | 754331.3.365_56.peg | -
PROB_GLC_GLCAASE: Probenecid Acyl Beta-D-Glucuronide beta-glucuronidase | H2O + Probenecid Acyl Beta-D-Glucuronide → D-glucuronate + H+ + Probenecid | cytosol | - | 754331.3.365_56.peg | -
PRONT_GLC_GLCAASE: Prontosil Glucuronide beta-glucuronidase | H2O + Prontosil Glucuronide → D-glucuronate + Prontosil | cytosol | - | 754331.3.365_56.peg | -
PROPL_GLC_GLCAASE: Propranolol Glucuronide beta-glucuronidase | H2O + Propranolol Glucuronide → D-glucuronate + Propranolol | cytosol | - | 754331.3.365_56.peg | -
PRX_MII_GLC_GLCAASE: Paroxetine Mii Glucuronide beta-glucuronidase | H2O + Paroxetine Mii Glucuronide → D-glucuronate + H+ + Paroxetine Mii | cytosol | - | 754331.3.365_56.peg | -
PRX_MI_GLC_GLCAASE: Paroxetine Mi Glucuronide beta-glucuronidase | H2O + Paroxetine Mi Glucuronide → D-glucuronate + H+ + Paroxetine Mi | cytosol | - | 754331.3.365_56.peg | -
PTVSTGLUC_GLCAASE: pitavastatin-glucuronide beta-glucuronidase | 2 H2O + pitavastatin-glucuronide → 2 D-glucuronate + 2 H+ + pitavastatin | cytosol | - | 754331.3.365_56.peg | -
PVSGLUC_GLCAASE: pravastatin glucuronide beta-glucuronidase | H2O + pravastatin glucuronide → D-glucuronate + pravastatin | cytosol | - | 754331.3.365_56.peg | -
R406_GLC_GLCAASE: Lactam N-Glucuronide Of R406 beta-glucuronidase | H2O + Lactam N-Glucuronide Of R406 → D-glucuronate + H+ + R406 | cytosol | - | 754331.3.365_56.peg | -
R529_GLC_GLCAASE: Glucuronide R529 beta-glucuronidase | H2O + Glucuronide R529 → D-glucuronate + H+ + R529 | cytosol | - | 754331.3.365_56.peg | -
REGFNB_GLC_GLCAASE: Regorafenib-glucuronide beta-glucuronidase | H2O + regorafenib-N-ß-glucuronide → D-glucuronate + H+ + Regorafenib | cytosol | - | 754331.3.365_56.peg | -
REP_GLC_GLCAASE: Repaglinide Acyl-Beta-D-Glucuronide beta-glucuronidase | H2O + Repaglinide Acyl-Beta-D-Glucuronide → D-glucuronate + H+ + Repaglinide | cytosol | - | 754331.3.365_56.peg | -
RPN_104557_CB_GLC_GLCAASE: SKF 104557 Carbamyl Glucuronide beta-glucuronidase | H2O + SKF 104557 Carbamyl Glucuronide → CO2 + D-glucuronate + H+ + SKF 104557 (N-Despropyl Ropinirole) | cytosol | - | 754331.3.365_56.peg | -
RPN_96990_GLC_GLCAASE: SKF 96990 Glucuronide beta-glucuronidase | H2O + SKF 96990 Glucuronide → D-glucuronate + SKF 96990 | cytosol | - | 754331.3.365_56.peg | -
RPN_OH_GLC_GLCAASE: SKF 89124 Glucuronide beta-glucuronidase | H2O + SKF 89124 Glucuronide → D-glucuronate + Hydroxy Ropinirole | cytosol | - | 754331.3.365_56.peg | -
RSVGLUC_GLCAASE: rosuvastatin-glucuronide beta-glucuronidase | 2 H2O + rosuvastatin-glucuronide → 2 D-glucuronate + 2 H+ + rosuvastatin | cytosol | - | 754331.3.365_56.peg | -
R_6OH_WARF_GLC_GLCAASE: R-6-Hydroxywarfarin Glucuronate beta-glucuronidase | R-6-Hydroxywarfarin Glucuronate + H2O → R-6-Hydroxywarfarin + D-glucuronate + 2 H+ | cytosol | - | 754331.3.365_56.peg | -
R_7OH_WARF_GLC_GLCAASE: R-7-Hydroxy Warfarin Glucuronate beta-glucuronidase | R-7-Hydroxy Warfarin Glucuronate + H2O → R-7-Hydroxywarfarin + D-glucuronate + 2 H+ | cytosol | - | 754331.3.365_56.peg | -
R_8OH_WARF_GLC_GLCAASE: R-8-Hydroxywarfarin Glucuronate beta-glucuronidase | R-8-Hydroxywarfarin Glucuronate + H2O → R-8-Hydroxywarfarin + D-glucuronate + 2 H+ | cytosol | - | 754331.3.365_56.peg | -
SCH_488128_GLCAASE: SCH 488128 beta-glucuronidase | H2O + SCH 488128 → Ezetimibe + D-glucuronate | cytosol | - | 754331.3.365_56.peg | -
SCH_57871_GLC_GLCAASE: SCH 57871 Glucuronide beta-glucuronidase | H2O + SCH 57871 Glucuronide → D-glucuronate + SCH 57871 | cytosol | - | 754331.3.365_56.peg | -
SFND_1689_GLC_GLCAASE: Nw 1689 Acyl Glucuronide beta-glucuronidase | H2O + Nw 1689 Acyl Glucuronide → D-glucuronate + H+ + Nw 1689 (N-Dealkylated Safinamide) | cytosol | - | 754331.3.365_56.peg | -
SFTZ_GLC_GLCAASE: Sulfathiazole Glucuronide beta-glucuronidase | H2O + Sulfathiazole Glucuronide → D-glucuronate + Sulfathiazole | cytosol | - | 754331.3.365_56.peg | -
SIMVGLUC_GLCAASE: simvastatin-acyl-glucuronide beta-glucuronidase | H2O + simvastatin-acyl-glucuronide → D-glucuronate + H+ + simvastatin dihydroxy acid form | cytosol | - | 754331.3.365_56.peg | -
SMAP_GLC_GLCAASE: 2-Sulfamoylacetylphenol Glucuronide beta-glucuronidase | H2O + 2-Sulfamoylacetylphenol Glucuronide → D-glucuronate + H+ + 2-Sulfamoylacetylphenol | cytosol | - | 754331.3.365_56.peg | -
SN38G_GLCAASE: SN38 glucuronide beta-glucuronidase | H2O + SN38 glucuronide → D-glucuronate + H+ + SN-38 | cytosol | - | 754331.3.365_56.peg | -
SPZ_GLC_GLCAASE: Sulfinpyrazone Glucuronide beta-glucuronidase | H2O + Sulfinpyrazone Glucuronide → D-glucuronate + Sulfinpyrazone | cytosol | - | 754331.3.365_56.peg | -
SPZ_SFN_GLC_GLCAASE: Sulfinpyrazone Sulfone Glucuronide beta-glucuronidase | H2O + Sulfinpyrazone Sulfone Glucuronide → D-glucuronate + Sulfinpyrazone Sulfone | cytosol | - | 754331.3.365_56.peg | -
STG_M3_GLCAASE: Sitagliptin M3 (Ether Glucuronide Conjugate Of A Hydroxylated Derivative) beta-glucuronidase | H2O + Sitagliptin M3 (Ether Glucuronide Conjugate Of A Hydroxylated Derivative) → D-glucuronate + Sitagliptin | cytosol | - | 754331.3.365_56.peg | -
STG_M4_GLCAASE: Sitagliptin M4 (N-Carbomyl Glucuronide Conjugate) beta-glucuronidase | H2O + H+ + Sitagliptin M4 (N-Carbomyl Glucuronide Conjugate) → CO2 + D-glucuronate + Sitagliptin | cytosol | - | 754331.3.365_56.peg | -
S_4OH_WARF_GLC_GLCAASE: S-4-Hydroxywarfarin Glucuronate beta-glucuronidase | S-4-Hydroxywarfarin Glucuronate + H2O → S-4-Hydroxywarfarin + D-glucuronate + 2 H+ | cytosol | - | 754331.3.365_56.peg | -
S_6OH_WARF_GLC_GLCAASE: S-6-Hydroxywarfarin Glucuronate beta-glucuronidase | S-6-Hydroxywarfarin Glucuronate + H2O → S-6-Hydroxywarfarin + D-glucuronate + 2 H+ | cytosol | - | 754331.3.365_56.peg | -
TAT_GLCAASE: N-(2-Methyl-3-Chlorophenyl)-Anthranilic Acid beta-glucuronidase | H2O + N-(2-Methyl-3-Chlorophenyl)-Anthranilic Acid → D-glucuronate + H+ + Tolfenamic Acid | cytosol | - | 754331.3.365_56.peg | -
TGZ_GLC_GLCAASE: Troglitazone Glucuronide beta-glucuronidase | H2O + Troglitazone Glucuronide → D-glucuronate + Troglitazone | cytosol | - | 754331.3.365_56.peg | -
THD2pp: NAD(P) transhydrogenase, periplasmatic | 2 H+ [periplasm] + NADH [cytosol] + NADP+ [cytosol] → 2 H+ [cytosol] + NAD+ [cytosol] + NADPH [cytosol] | several | 1.6.1.1 | - | -
TLF_A_M1_GLCAASE: N-(2-Hydroxymethyl-3-Chlorophenyl)-Anthranilic Acid beta-glucuronidase | H2O + N-(2-Hydroxymethyl-3-Chlorophenyl)-Anthranilic Acid → D-glucuronate + H+ + Tolfenamic Acid 2 | cytosol | - | 754331.3.365_56.peg | -
TLF_A_M2_GLCAASE: N-(2-Hydroxymethyl-3-Chloro-4-Hydroxyphenyl)-Anthranilic Acid beta-glucuronidase | H2O + N-(2-Hydroxymethyl-3-Chloro-4-Hydroxyphenyl)-Anthranilic Acid → D-glucuronate + H+ + Tolfenamic Acid 2A | cytosol | - | 754331.3.365_56.peg | -
TLF_A_M3_GLCAASE: N-(2-Formyl-3-Chlorophenyl) Anthranilic Acid beta-glucuronidase | H2O + N-(2-Formyl-3-Chlorophenyl) Anthranilic Acid → D-glucuronate + H+ + Tolfenamic Acid 3 | cytosol | - | 754331.3.365_56.peg | -
TLF_A_M4A_GLCAASE: Tolfenamic Acid M4A beta-glucuronidase | H2O + Tolfenamic Acid M4A → D-glucuronate + H+ + Tolfenamic Acid 1A | cytosol | - | 754331.3.365_56.peg | -
TLF_A_M4_GLCAASE: N-(2-Methyl-3- Chloro-4-Hydroxyphenyl)-Anthranilic Acid beta-glucuronidase | H2O + N-(2-Methyl-3- Chloro-4-Hydroxyphenyl)-Anthranilic Acid → D-glucuronate + H+ + Tolfenamic Acid 1A | cytosol | - | 754331.3.365_56.peg | -
TLF_A_M5A_GLCAASE: Tolfenamic Acid M5A beta-glucuronidase | H2O + Tolfenamic Acid M5A → D-glucuronate + Tolfenamic Acid 1B | cytosol | - | 754331.3.365_56.peg | -
TLF_A_M5B_GLCAASE: Tolfenamic Acid M5B beta-glucuronidase | H2O + Tolfenamic Acid M5B → D-glucuronate + N-(2-Methyl-3-Chloro-5-Hydroxyphenyl)-Anthranilic Acid | cytosol | - | 754331.3.365_56.peg | -
TLF_A_M5_GLCAASE: N-(2-Methyl-3-Chloro-5-Hydroxyphenyl)-Anthranilic Acid beta-glucuronidase | H2O + N-(2-Methyl-3-Chloro-5-Hydroxyphenyl)-Anthranilic Acid → D-glucuronate + H+ + Tolfenamic Acid 1B | cytosol | - | 754331.3.365_56.peg | -
TLF_A_M6_GLCAASE: N-(2-Carboxy-3-Chlorophenyl)-Anthranilic Acid beta-glucuronidase | H2O + N-(2-Carboxy-3-Chlorophenyl)-Anthranilic Acid → D-glucuronate + H+ + Tolfenamic Acid 4 | cytosol | - | 754331.3.365_56.peg | -
TLF_A_M9_GLCAASE: N-(2-Methyl-3-Chloro-4-Metoxyphenyl)-Anthranilic Acid beta-glucuronidase | H2O + N-(2-Methyl-3-Chloro-4-Metoxyphenyl)-Anthranilic Acid → D-glucuronate + H+ + Tolfenamic Acid 1X | cytosol | - | 754331.3.365_56.peg | -
TLMS_GLC_GLCAASE: Telmisartan Glucuronide beta-glucuronidase | H2O + Telmisartan Glucuronide → D-glucuronate + H+ + Telmisartan | cytosol | - | 754331.3.365_56.peg | -
TOLCP_AC_GLC_GLCAASE: Tolcapone N-Acetyl Amino Glucuronide beta-glucuronidase | H2O + Tolcapone N-Acetyl Amino Glucuronide → D-glucuronate + Tolcapone N-Acetyl Amino Metabolite | cytosol | - | 754331.3.365_56.peg | -
TOLCP_AM_GLC_GLCAASE: Tolcapone Amine Glucuronide beta-glucuronidase | H2O + Tolcapone Amine Glucuronide → D-glucuronate + Tolcapone Amine Derivative | cytosol | - | 754331.3.365_56.peg | -
TOLCP_GLC_GLCAASE: Tolcapone 3-Beta-D-Glucuronide beta-glucuronidase | H2O + Tolcapone 3-Beta-D-Glucuronide → D-glucuronate + Tolcapone | cytosol | - | 754331.3.365_56.peg | -
TPNO_1GLC_4G_GLCAASE: Tempol 1-O-Glucuronide And 4-O-Glucoside beta-glucuronidase | H2O + Tempol 1-O-Glucuronide And 4-O-Glucoside → D-glucuronate + H+ + Tempol 4-O-Glucoside | cytosol | - | 754331.3.365_56.peg | -
TPNO_4GLC_GLCAASE: Tempol 4-O-Glucuronide beta-glucuronidase | H2O + Tempol 4-O-Glucuronide → D-glucuronate + H+ + Tempol Hydroxylamine | cytosol | - | 754331.3.365_56.peg | -
TSACMGLUC_GLCAASE: thiomethyl-sulphoxide-acetaminophen-glucuronide beta-glucuronidase | H2O + thiomethyl-sulphoxide-acetaminophen-glucuronide → D-glucuronate + thiomethyl-sulphoxide-conjugate-acetaminophen | cytosol | - | 754331.3.365_56.peg | -
ELTR_M3_GLCAASE: Eltrombopag M3 (Glucuronide Conjugate) beta-glucuronidase | 2 S-Adenosyl-L-homocysteine + Eltrombopag M3 (Glucuronide Conjugate) + 4 H+ + 2 NADH → 2 S-Adenosyl-L-methionine + D-glucuronate + 2 NAD+ + Sb-611855 (Intermediate Of M3) | cytosol | - | 754331.3.365_56.peg | -
GLC3MEACP_GLCAASE: glucuronide-conjugate of 3-methoxy-acetaminophen beta-glucuronidase | S-Adenosyl-L-methionine + glucuronide-conjugate of 3-methoxy-acetaminophen + H2O → 3-methoxy-acetaminophen + S-Adenosyl-L-homocysteine + D-glucuronate + H+ | cytosol | - | 754331.3.365_56.peg | -